Carbon metabolism - Haliotis cracherodii (black abalone)
KEGG pathway hcra01200
Organism: Haliotis cracherodii (black abalone) (Eukaryotes > Animals > other Protostomes > Mollusks)
Projected from a reference pathway through KEGG orthologs, so not all of it need apply to this organism.
Only part of this genome's gene assignments is listed here.
Class: Pathway map

Carbon metabolism is the most basic aspect of life. This map presents an overall view of central carbon metabolism, where the number of carbons is shown for each compound denoted by a circle, excluding a cofactor (CoA, CoM, THF, or THMPT) that is replaced by an asterisk. The map contains carbon utilization pathways of glycolysis (map00010), pentose phosphate pathway (map00030), and citrate cycle (map00020), and six known carbon fixation pathways (map00710 and map00720) as well as some pathways of methane metabolism (map00680). The six carbon fixation pathways are: (1) reductive pentose phosphate cycle (Calvin cycle) in plants and cyanobacteria that perform oxygenic photosynthesis, (2) reductive citrate cycle in photosynthetic green sulfur bacteria and some chemolithoautotrophs, (3) 3-hydroxypropionate bi-cycle in photosynthetic green nonsulfur bacteria, two variants of 4-hydroxybutyrate pathways in Crenarchaeota called (4) hydroxypropionate-hydroxybutyrate cycle and (5) dicarboxylate-hydroxybutyrate cycle, and (6) reductive acetyl-CoA pathway in methanogenic bacteria.

## Pentose phosphate pathway (Pentose phosphate cycle) (module M00004, complete in this genome)
(1) beta-D-Glucose 6-phosphate => D-Glucono-1,5-lactone 6-phosphate. beta-D-Glucose 6-phosphate + NADP+ <=> D-Glucono-1,5-lactone 6-phosphate + NADPH + H+ (R02736, EC 1.1.1.363, 1.1.1.49). Catalysed by glucose-6-phosphate 1-dehydrogenase: 139446823; hexose-6-phosphate dehydrogenase: 139467097. Alternatively: beta-D-Glucose 6-phosphate + NAD+ <=> D-Glucono-1,5-lactone 6-phosphate + NADH + H+ (R10907, EC 1.1.1.363). Catalysed by glucose-6-phosphate 1-dehydrogenase: 139446823.
(2) D-Glucono-1,5-lactone 6-phosphate => 6-Phospho-D-gluconate. D-Glucono-1,5-lactone 6-phosphate + H2O <=> 6-Phospho-D-gluconate (R02035, EC 3.1.1.31). Catalysed by 6-phosphogluconolactonase: 139459326; hexose-6-phosphate dehydrogenase: 139467097.
(3) 6-Phospho-D-gluconate => D-Ribulose 5-phosphate. 6-Phospho-D-gluconate + NADP+ <=> D-Ribulose 5-phosphate + CO2 + NADPH + H+ (R01528, EC 1.1.1.44). Catalysed by 6-phosphogluconate dehydrogenase: 139471569. Alternatively: 6-Phospho-D-gluconate + NAD+ <=> D-Ribulose 5-phosphate + CO2 + NADH + H+ (R10221, EC 1.1.1.343). Catalysed by 6-phosphogluconate dehydrogenase: 139471569.
(4) D-Ribulose 5-phosphate <=> D-Xylulose 5-phosphate (R01529, EC 5.1.3.1). Catalysed by ribulose-phosphate 3-epimerase: 139465498.
(5) From the product of step 3: D-Ribulose 5-phosphate <=> D-Ribose 5-phosphate. D-Ribose 5-phosphate <=> D-Ribulose 5-phosphate (R01056, EC 5.3.1.6). Catalysed by ribose 5-phosphate isomerase A: 139452369.
(6) D-Ribose 5-phosphate + D-Xylulose 5-phosphate <=> Sedoheptulose 7-phosphate + D-Glyceraldehyde 3-phosphate. Sedoheptulose 7-phosphate + D-Glyceraldehyde 3-phosphate <=> D-Ribose 5-phosphate + D-Xylulose 5-phosphate (R01641, EC 2.2.1.1). Catalysed by transketolase: 139445546.
(7) Sedoheptulose 7-phosphate + D-Glyceraldehyde 3-phosphate <=> D-Erythrose 4-phosphate + D-Fructose 6-phosphate (R08575, EC 2.2.1.2). Catalysed by transaldolase: 139474501.
(8) D-Erythrose 4-phosphate + D-Xylulose 5-phosphate <=> D-Fructose 6-phosphate + D-Glyceraldehyde 3-phosphate. D-Fructose 6-phosphate + D-Glyceraldehyde 3-phosphate <=> D-Erythrose 4-phosphate + D-Xylulose 5-phosphate (R01067, EC 2.2.1.1). Catalysed by transketolase: 139445546.
(9) D-Fructose 6-phosphate <=> alpha-D-Glucose 6-phosphate. alpha-D-Glucose 6-phosphate <=> D-Fructose 6-phosphate (R13199, EC 5.3.1.9). Catalysed by glucose-6-phosphate isomerase: 139478137.
(10) alpha-D-Glucose 6-phosphate <=> beta-D-Glucose 6-phosphate (R02739, EC 5.3.1.9). Catalysed by glucose-6-phosphate isomerase: 139478137.

## Glycolysis (Embden-Meyerhof pathway), glucose => pyruvate (module M00001, complete in this genome)
(1) alpha-D-Glucose => alpha-D-Glucose 6-phosphate. ATP + alpha-D-Glucose <=> ADP + alpha-D-Glucose 6-phosphate (R01786, EC 2.7.1.1). Catalysed by hexokinase: 139453293, 139473969.
(2) alpha-D-Glucose 6-phosphate <=> D-Fructose 6-phosphate. Reaction R13199 (139478137), as in step 9 of module M00004.
(3) D-Fructose 6-phosphate => D-Fructose 1,6-bisphosphate. ATP + D-Fructose 6-phosphate <=> ADP + D-Fructose 1,6-bisphosphate (R00756, EC 2.7.1.11). Catalysed by 6-phosphofructokinase 1: 139474910.
(4) D-Fructose 1,6-bisphosphate <=> Glycerone phosphate + D-Glyceraldehyde 3-phosphate (R01068, EC 4.1.2.13). Catalysed by fructose-bisphosphate aldolase, class I: 139456508.
(5) Glycerone phosphate <=> D-Glyceraldehyde 3-phosphate. D-Glyceraldehyde 3-phosphate <=> Glycerone phosphate (R01015, EC 5.3.1.1). Catalysed by triosephosphate isomerase (TIM): 139473176.
(6) D-Glyceraldehyde 3-phosphate <=> 3-Phospho-D-glyceroyl phosphate. D-Glyceraldehyde 3-phosphate + Orthophosphate + NAD+ <=> 3-Phospho-D-glyceroyl phosphate + NADH + H+ (R01061, EC 1.2.1.12). Catalysed by glyceraldehyde 3-phosphate dehydrogenase (phosphorylating): 139470686.
(7) 3-Phospho-D-glyceroyl phosphate <=> 3-Phospho-D-glycerate. ATP + 3-Phospho-D-glycerate <=> ADP + 3-Phospho-D-glyceroyl phosphate (R01512, EC 2.7.2.3). Catalysed by phosphoglycerate kinase: 139445019.
(8) 3-Phospho-D-glycerate <=> 2-Phospho-D-glycerate. 2-Phospho-D-glycerate <=> 3-Phospho-D-glycerate (R01518, EC 5.4.2.11). Catalysed by 2,3-bisphosphoglycerate-dependent phosphoglycerate mutase: 139452768.
(9) 2-Phospho-D-glycerate <=> Phosphoenolpyruvate. 2-Phospho-D-glycerate <=> Phosphoenolpyruvate + H2O (R00658, EC 4.2.1.11). Catalysed by enolase 1/2/3: 139471246; enolase 4: 139452462.
(10) Phosphoenolpyruvate => Pyruvate. ATP + Pyruvate <=> ADP + Phosphoenolpyruvate (R00200, EC 2.7.1.40). Catalysed by pyruvate kinase: 139461178.

## Citrate cycle, second carbon oxidation, 2-oxoglutarate => oxaloacetate (module M00011, complete in this genome)
(1) 2-Oxoglutarate + Enzyme N6-(lipoyl)lysine => [Dihydrolipoyllysine-residue succinyltransferase] S-succinyldihydrolipoyllysine. 2-Oxoglutarate + Thiamin diphosphate <=> 3-Carboxy-1-hydroxypropyl-ThPP + CO2 (R00621, EC 1.2.4.2). Catalysed by 2-oxoglutarate dehydrogenase E1 component: 139468161. Then: 3-Carboxy-1-hydroxypropyl-ThPP + Enzyme N6-(lipoyl)lysine <=> [Dihydrolipoyllysine-residue succinyltransferase] S-succinyldihydrolipoyllysine + Thiamin diphosphate (R03316, EC 1.2.4.2). Catalysed by 2-oxoglutarate dehydrogenase E1 component: 139468161. Alternatively: 2-Oxoglutarate + Enzyme N6-(lipoyl)lysine <=> [Dihydrolipoyllysine-residue succinyltransferase] S-succinyldihydrolipoyllysine + CO2 (R01700, EC 1.2.4.2). Catalysed by 2-oxoglutarate dehydrogenase E1 component: 139468161.
(2) [Dihydrolipoyllysine-residue succinyltransferase] S-succinyldihydrolipoyllysine => Succinyl-CoA + Enzyme N6-(dihydrolipoyl)lysine. Succinyl-CoA + Enzyme N6-(dihydrolipoyl)lysine <=> CoA + [Dihydrolipoyllysine-residue succinyltransferase] S-succinyldihydrolipoyllysine (R02570, EC 2.3.1.61). Catalysed by 2-oxoglutarate dehydrogenase E2 component (dihydrolipoamide succinyltransferase): 139442308.
(3) Enzyme N6-(dihydrolipoyl)lysine => Enzyme N6-(lipoyl)lysine. Enzyme N6-(dihydrolipoyl)lysine + NAD+ <=> Enzyme N6-(lipoyl)lysine + NADH + H+ (R07618, EC 1.8.1.4). Catalysed by dihydrolipoyl dehydrogenase: 139445215.
(4) Succinyl-CoA <=> Succinate. GTP + Succinate + CoA <=> GDP + Orthophosphate + Succinyl-CoA (R00432, EC 6.2.1.4). Catalysed by succinyl-CoA synthetase alpha subunit: 139452150; succinyl-CoA synthetase beta subunit: 139444771. Alternatively: ITP + Succinate + CoA <=> IDP + Orthophosphate + Succinyl-CoA (R00727, EC 6.2.1.4). Catalysed by succinyl-CoA synthetase alpha subunit: 139452150; succinyl-CoA synthetase beta subunit: 139444771.
(5) Succinate <=> Fumarate. Quinone + Succinate <=> Hydroquinone + Fumarate (R02164, EC 1.3.5.1). Catalysed by succinate dehydrogenase (ubiquinone) flavoprotein subunit: 139474864; succinate dehydrogenase (ubiquinone) cytochrome b560 subunit: 139458331; succinate dehydrogenase (ubiquinone) membrane anchor subunit: 139452367.
(6) Fumarate <=> (S)-Malate. (S)-Malate <=> Fumarate + H2O (R01082, EC 4.2.1.2). Catalysed by fumarate hydratase, class I: 139470733; fumarate hydratase, class II: 139442267.
(7) (S)-Malate <=> Oxaloacetate. (S)-Malate + NAD+ <=> Oxaloacetate + NADH + H+ (R00342, EC 1.1.1.37). Catalysed by malate dehydrogenase: 139444260; malate dehydrogenase: 139456293.

## Glycine cleavage system (module M00621, complete in this genome)
(1) Glycine + Lipoylprotein <=> [Protein]-S8-aminomethyldihydrolipoyllysine + CO2 (R03425, EC 1.4.4.2). Catalysed by glycine cleavage system P protein (glycine dehydrogenase): 139478175.
(2) [Protein]-S8-aminomethyldihydrolipoyllysine + Tetrahydrofolate <=> Dihydrolipoylprotein + 5,10-Methylenetetrahydrofolate + Ammonia (R04125, EC 2.1.2.10). Catalysed by glycine cleavage system T protein (aminomethyltransferase): 139444927.
(3) Dihydrolipoylprotein => Lipoylprotein. Dihydrolipoylprotein + NAD+ <=> Lipoylprotein + NADH + H+ (R03815, EC 1.8.1.4). Catalysed by dihydrolipoyl dehydrogenase: 139445215.
(4) From the substrate of step 2: Glycine + Tetrahydrofolate => Ammonia + 5,10-Methylenetetrahydrofolate. Glycine + Tetrahydrofolate + NAD+ <=> 5,10-Methylenetetrahydrofolate + Ammonia + CO2 + NADH + H+ (R01221, EC 1.4.1.27). Catalysed by glycine cleavage system P protein (glycine dehydrogenase): 139478175; dihydrolipoyl dehydrogenase: 139445215; glycine cleavage system T protein (aminomethyltransferase): 139444927; glycine cleavage system H protein: 139454485.

## Propanoyl-CoA metabolism, propanoyl-CoA => succinyl-CoA (module M00741, complete in this genome)
(1) Propanoyl-CoA => (S)-Methylmalonyl-CoA. ATP + Propanoyl-CoA + HCO3- <=> ADP + Orthophosphate + (S)-Methylmalonyl-CoA (R01859, EC 6.4.1.3). Catalysed by propionyl-CoA carboxylase alpha subunit: 139447234; propionyl-CoA carboxylase beta subunit: 139447390.
(2) (S)-Methylmalonyl-CoA => (R)-Methylmalonyl-CoA. (R)-Methylmalonyl-CoA <=> (S)-Methylmalonyl-CoA (R02765, EC 5.1.99.1). Catalysed by methylmalonyl-CoA/ethylmalonyl-CoA epimerase: 139469810.
(3) (R)-Methylmalonyl-CoA <=> Succinyl-CoA (R00833, EC 5.4.99.2). Catalysed by methylmalonyl-CoA mutase: 139447816.

## Citrate cycle, first carbon oxidation, oxaloacetate => 2-oxoglutarate (module M00010, complete in this genome)
(1) Oxaloacetate + Acetyl-CoA <=> Citrate. Citrate + CoA <=> Acetyl-CoA + H2O + Oxaloacetate (R00351, EC 2.3.3.1). Catalysed by citrate synthase: 139464919.
(2) Citrate => Isocitrate. Reaction R01325 then R01900 or R01324.
(3) Isocitrate => 2-Oxoglutarate. Isocitrate + NADP+ <=> Oxalosuccinate + NADPH + H+ (R01899, EC 1.1.1.42). Catalysed by isocitrate dehydrogenase: 139462517. Then: Oxalosuccinate <=> 2-Oxoglutarate + CO2 (R00268, EC 1.1.1.42). Catalysed by isocitrate dehydrogenase: 139462517. Alternatively: Isocitrate + NADP+ <=> 2-Oxoglutarate + CO2 + NADPH + H+ (R00267, EC 1.1.1.42). Catalysed by isocitrate dehydrogenase: 139462517.

## Reductive pentose phosphate cycle (Calvin cycle) (module M00165, partly present)
(1) CO2 + D-Ribulose 1,5-bisphosphate => 3-Phospho-D-glycerate. Reaction R00024.
(2) 3-Phospho-D-glycerate <=> 3-Phospho-D-glyceroyl phosphate. Reaction R01512 (139445019), as in step 7 of module M00001.
(3) 3-Phospho-D-glyceroyl phosphate <=> D-Glyceraldehyde 3-phosphate. Reaction R01061 (139470686), as in step 6 of module M00001.
(4) D-Glyceraldehyde 3-phosphate <=> Glycerone phosphate. Reaction R01015 (139473176), as in step 5 of module M00001.
(5) D-Glyceraldehyde 3-phosphate + Glycerone phosphate <=> D-Fructose 1,6-bisphosphate. Reaction R01068 (139456508), as in step 4 of module M00001.
(6) D-Fructose 1,6-bisphosphate => D-Fructose 6-phosphate. D-Fructose 1,6-bisphosphate + H2O <=> D-Fructose 6-phosphate + Orthophosphate (R00762, EC 3.1.3.11). Catalysed by fructose-1,6-bisphosphatase I: 139471795.
(7) D-Fructose 6-phosphate + D-Glyceraldehyde 3-phosphate <=> D-Erythrose 4-phosphate + D-Xylulose 5-phosphate. Reaction R01067 (139445546), as in step 8 of module M00004.
(8) D-Erythrose 4-phosphate + Glycerone phosphate => Sedoheptulose 1,7-bisphosphate. Sedoheptulose 1,7-bisphosphate <=> Glycerone phosphate + D-Erythrose 4-phosphate (R01829, EC 4.1.2.13). Catalysed by fructose-bisphosphate aldolase, class I: 139456508.
(9) From the product of step 7: D-Erythrose 4-phosphate + D-Fructose 6-phosphate <=> Sedoheptulose 7-phosphate + D-Glyceraldehyde 3-phosphate. Reaction R08575 (139474501), as in step 7 of module M00004.
(10) From the product of step 8: Sedoheptulose 1,7-bisphosphate => Sedoheptulose 7-phosphate. Reaction R01845.
(11) Sedoheptulose 7-phosphate + D-Glyceraldehyde 3-phosphate <=> D-Ribose 5-phosphate + D-Xylulose 5-phosphate. Reaction R01641 (139445546), as in step 6 of module M00004.
(12) D-Ribose 5-phosphate <=> D-Ribulose 5-phosphate. Reaction R01056 (139452369), as in step 5 of module M00004.
(13) From the product of step 11: D-Xylulose 5-phosphate <=> D-Ribulose 5-phosphate. Reaction R01529 (139465498), as in step 4 of module M00004.
(14) D-Ribulose 5-phosphate => D-Ribulose 1,5-bisphosphate. Reaction R01523.

## Malonate semialdehyde pathway, propanoyl-CoA => acetyl-CoA (module M00013, partly present)
(1) Propanoyl-CoA => Propenoyl-CoA. Electron-transferring flavoprotein + Propanoyl-CoA <=> Reduced electron-transferring flavoprotein + Propenoyl-CoA (R04432, EC 1.3.8.1). Catalysed by butyryl-CoA dehydrogenase: 139455689.
(2) Propenoyl-CoA => 3-Hydroxypropionyl-CoA. 3-Hydroxypropionyl-CoA <=> Propenoyl-CoA + H2O (R03045, EC 4.2.1.17). Catalysed by enoyl-CoA hydratase: 139469208.
(3) 3-Hydroxypropionyl-CoA => 3-Hydroxypropanoate. 3-Hydroxypropanoate + CoA <=> 3-Hydroxypropionyl-CoA + H2O (R03158, EC 3.1.2.4). Catalysed by 3-hydroxyisobutyryl-CoA hydrolase: 139465787.
(4) 3-Hydroxypropanoate => 3-Oxopropanoate. Reaction R01608.
(5) 3-Oxopropanoate => Acetyl-CoA. 3-Oxopropanoate + CoA + NAD+ <=> Acetyl-CoA + CO2 + NADH + H+ (R00705, EC 1.2.1.18, 1.2.1.27). Catalysed by malonate-semialdehyde dehydrogenase (acetylating) / methylmalonate-semialdehyde dehydrogenase: 139442696. Alternatively: 3-Oxopropanoate + CoA + NADP+ <=> Acetyl-CoA + CO2 + NADPH + H+ (R00706, EC 1.2.1.18). Catalysed by malonate-semialdehyde dehydrogenase (acetylating) / methylmalonate-semialdehyde dehydrogenase: 139442696.

## Serine biosynthesis, glycerate-3P => serine (module M00020, partly present)
(1) 3-Phospho-D-glycerate => 3-Phosphonooxypyruvate. 3-Phospho-D-glycerate + NAD+ <=> 3-Phosphonooxypyruvate + NADH + H+ (R01513, EC 1.1.1.95). Catalysed by D-3-phosphoglycerate dehydrogenase / 2-oxoglutarate reductase: 139470306.
(2) 3-Phosphonooxypyruvate => O-Phospho-L-serine. O-Phospho-L-serine + 2-Oxoglutarate <=> 3-Phosphonooxypyruvate + L-Glutamate (R04173, EC 2.6.1.52). Catalysed by phosphoserine aminotransferase: 139460846.
(3) O-Phospho-L-serine => L-Serine. Reaction R00582.

## Further reactions
- Crotonoyl-CoA <=> (S)-3-Hydroxybutanoyl-CoA. (S)-3-Hydroxybutanoyl-CoA <=> Crotonoyl-CoA + H2O (R03026, EC 4.2.1.17). Catalysed by enoyl-CoA hydratase: 139469208.
- Acetoacetyl-CoA <=> Acetyl-CoA. 2 Acetyl-CoA <=> CoA + Acetoacetyl-CoA (R00238, EC 2.3.1.9). Catalysed by acetyl-CoA C-acetyltransferase: 139474803.
- (2S)-Ethylmalonyl-CoA <=> (2R)-Ethylmalonyl-CoA (R09979, EC 5.1.99.1). Catalysed by methylmalonyl-CoA/ethylmalonyl-CoA epimerase: 139469810.
- Pyruvate => Oxaloacetate. ATP + Pyruvate + HCO3- <=> ADP + Orthophosphate + Oxaloacetate (R00344, EC 6.4.1.1). Catalysed by pyruvate carboxylase: 139443043.
- Glycolate + Oxygen <=> Glyoxylate + Hydrogen peroxide (R00475, EC 1.1.3.15). Catalysed by (S)-2-hydroxy-acid oxidase: 139444048.
- Glyoxylate + L-Glutamate => 2-Oxoglutarate + Glycine. Glycine + 2-Oxoglutarate <=> Glyoxylate + L-Glutamate (R00372, EC 2.6.1.44). Catalysed by alanine-glyoxylate transaminase / (R)-3-amino-2-methylpropionate-pyruvate transaminase: 139454539; alanine-glyoxylate transaminase / serine-glyoxylate transaminase / serine-pyruvate transaminase: 139471179.
- Glyoxylate => Glycine. L-Alanine + Glyoxylate <=> Pyruvate + Glycine (R00369, EC 2.6.1.44). Catalysed by alanine-glyoxylate transaminase / (R)-3-amino-2-methylpropionate-pyruvate transaminase: 139454539; alanine-glyoxylate transaminase / serine-glyoxylate transaminase / serine-pyruvate transaminase: 139471179.
- L-Serine + Glyoxylate <=> Hydroxypyruvate + Glycine (R00588, EC 2.6.1.45). Catalysed by alanine-glyoxylate transaminase / serine-glyoxylate transaminase / serine-pyruvate transaminase: 139471179.
- D-Glycerate => 2-Phospho-D-glycerate. D-Glycerate + ATP <=> 2-Phospho-D-glycerate + ADP (R08572, EC 2.7.1.165). Catalysed by glycerate 2-kinase: 139445144.
- Oxaloacetate <=> L-Aspartate. L-Aspartate + 2-Oxoglutarate <=> Oxaloacetate + L-Glutamate (R00355, EC 2.6.1.1). Catalysed by aspartate aminotransferase, cytoplasmic: 139452348; aspartate aminotransferase, mitochondrial: 139454323.
- (S)-Malate <=> Pyruvate + CO2. (S)-Malate + NADP+ <=> Pyruvate + CO2 + NADPH + H+ (R00216, EC 1.1.1.40). Catalysed by malate dehydrogenase (oxaloacetate-decarboxylating)(NADP+): 139473729.
- O-Acetyl-L-serine + Hydrogen sulfide => L-Cysteine. O-Acetyl-L-serine + Hydrogen sulfide <=> L-Cysteine + Acetate (R00897, EC 2.5.1.47). Catalysed by cysteine synthase: 139470903.
- D-Ribose 5-phosphate <=> 5-Phospho-alpha-D-ribose 1-diphosphate. ATP + D-Ribose 5-phosphate <=> AMP + 5-Phospho-alpha-D-ribose 1-diphosphate (R01049, EC 2.7.6.1). Catalysed by ribose-phosphate pyrophosphokinase: 139450764.
- 2-Oxoglutarate <=> L-Glutamate. L-Glutamate + NADP+ + H2O <=> 2-Oxoglutarate + Ammonia + NADPH + H+ (R00248, EC 1.4.1.3). Catalysed by glutamate dehydrogenase (NAD(P)+): 139469556.
- Pyruvate => Acetyl-CoA. Pyruvate + CoA + NAD+ <=> Acetyl-CoA + CO2 + NADH + H+ (R00209, EC 1.2.1.104). Catalysed by pyruvate dehydrogenase E1 component subunit alpha: 139473765; pyruvate dehydrogenase E1 component subunit beta: 139444664; dihydrolipoyl dehydrogenase: 139445215; pyruvate dehydrogenase E2 component (dihydrolipoyllysine-residue acetyltransferase): 139472016.
- Butanoyl-CoA => Crotonoyl-CoA. Butanoyl-CoA + FAD <=> FADH2 + Crotonoyl-CoA (R01175, EC 1.3.8.1). Catalysed by butyryl-CoA dehydrogenase: 139455689.
- 2-Oxoglutarate => Succinyl-CoA. 2-Oxoglutarate + CoA + NAD+ <=> Succinyl-CoA + CO2 + NADH + H+ (R08549, EC 1.2.1.105). Catalysed by 2-oxoglutarate dehydrogenase E1 component: 139468161; dihydrolipoyl dehydrogenase: 139445215; 2-oxoglutarate dehydrogenase E2 component (dihydrolipoamide succinyltransferase): 139442308.
- alpha-D-Glucose 6-phosphate <=> beta-D-Fructose 6-phosphate (R02740, EC 5.3.1.9). Catalysed by glucose-6-phosphate isomerase: 139478137.
- L-Serine => Ammonia + Pyruvate. L-Serine <=> Pyruvate + Ammonia (R00220, EC 4.3.1.17, 4.3.1.19). Catalysed by threonine dehydratase: 139478484; L-serine/L-threonine ammonia-lyase: 139456334.
- Ammonia => Carbamoyl phosphate. 2 ATP + Ammonia + CO2 + H2O <=> 2 ADP + Orthophosphate + Carbamoyl phosphate (R00149, EC 6.3.4.16). Catalysed by carbamoyl-phosphate synthase (ammonia): 139463737.
- D-Gluconic acid => 6-Phospho-D-gluconate. ATP + D-Gluconic acid <=> ADP + 6-Phospho-D-gluconate (R01737, EC 2.7.1.12). Catalysed by gluconokinase: 139479217.
- Formaldehyde => Formate. S-Formylglutathione + H2O <=> Formate + Glutathione (R00527, EC 3.1.2.12). Catalysed by S-formylglutathione hydrolase: 139441828.
- Formaldehyde => Formate. S-(Hydroxymethyl)glutathione + NAD+ <=> S-Formylglutathione + NADH + H+ (R06983, EC 1.1.1.284). Catalysed by S-(hydroxymethyl)glutathione dehydrogenase / alcohol dehydrogenase: 139468549.

## Modules complete in this genome
- Citrate cycle, first carbon oxidation, oxaloacetate => 2-oxoglutarate (M00010)
- Citrate cycle, second carbon oxidation, 2-oxoglutarate => oxaloacetate (M00011)
- Glycolysis, core module involving three-carbon compounds (M00002)
- Pentose phosphate pathway (Pentose phosphate cycle) (M00004)
- PRPP biosynthesis, ribose-5P => PRPP (M00005)
- Pentose phosphate pathway, oxidative phase, glucose-6P => ribulose-5P (M00006)
- Glycolysis (Embden-Meyerhof pathway), glucose => pyruvate (M00001)
- Pentose phosphate pathway, non-oxidative phase, fructose-6P => ribose-5P (M00007)
- Propanoyl-CoA metabolism, propanoyl-CoA => succinyl-CoA (M00741)
- Glycine cleavage system (M00621)
- Pyruvate oxidation, pyruvate => acetyl-CoA (M00307)
